Exchange and demand reactions in Plasmodium vivax
Subsystem of Plasmodium vivax Sal-1_GCF_000002415.2.seed (wupeng1998/PEAR), a genome-scale metabolic model of Plasmodium vivax. It holds 26 reactions.

Boundary reactions, extracellular, leaves the system: PPi; L-Leucine; Cd2+; L-Isoleucine; L-Valine; Methanol; CO2; Enterobactin; Fe-enterochlin.

Boundary reactions, extracellular, both ways: H+; Zn2+; Phosphate; K+; H2O; Mg; fe3; O2; Mn2+; Cu2+; Co2+; Ca2+; D-Glucose; Cl-; Fe2+.

Boundary reactions, cytosol, leaves the system: Biomass.

Boundary reactions, cytosol, enters the system: S-Adenosyl-4-methylthio-2-oxobutanoate.